One subsystem of 374_genome (pavan-kumar-s/community_modelling), a genome-scale metabolic model of an organism or community that the file does not name: 4 reactions and 1 gene.

- H+ + ATP + Formate -> H2O + CO2 + dATP in the cytosol. Anaerobic Adenosine desoxribonucleotide-triphosphate reductase (EC 1.1.98.6), encoded by NODE_2_371909_369696.
- H+ + Formate + CTP -> H2O + CO2 + dCTP in the cytosol. Anaerobic Cytosine desoxribonucleotide-triphosphate reductase (EC 1.1.98.6), encoded by NODE_2_371909_369696.
- H+ + Formate + GTP -> H2O + CO2 + dGTP in the cytosol. Anaerobic Guanine desoxribonucleotide-triphosphate reductase (EC 1.1.98.6), encoded by NODE_2_371909_369696.
- H+ + Formate + UTP -> H2O + CO2 + dUTP in the cytosol. Anaerobic Uridine desoxribonucleotide-triphosphate reductase (EC 1.1.98.6), encoded by NODE_2_371909_369696.

Subsystem: adenosine deoxyribonucleotides de novo biosynthesis II